One subsystem of mitocore_updated_15_04 (prashantbajpai/metabolic-model-of-mitochondria), a genome-scale metabolic model of Homo sapiens: 16 reactions and 17 genes.
The model file names no subsystems; reactions are grouped by the subsystem or pathway that their identifiers have in BiGG, VMH, KEGG or MetaCyc, so a group may be only a fragment of its pathway.

reaction | equation | compartment | EC | gene rule | PMID
SUCOAS1m GTP + Succinate + CoA --> GDP + Orthophosphate + Succinyl-CoA | CoA + GTP + Succinate ⇌ GDP + Orthophosphate + Succinyl-CoA | mitochondrion | 6.2.1.4 | SUCLG1 and SUCLG2 | -
SUCOASm ATP + Succinate + CoA --> ADP + Orthophosphate + Succinyl-CoA | ATP + CoA + Succinate ⇌ ADP + Orthophosphate + Succinyl-CoA | mitochondrion | 6.2.1.5 | SUCLA2 | -
FUM Fumarate + H2O --> (S)-Malate | Fumarate + H2O ⇌ (S)-Malate | cytosol | 4.2.1.2 | FH | -
MDH (S)-Malate + NAD+ --> Oxaloacetate + NADH + H+ | (S)-Malate + NAD ⇌ H + NADH + Oxaloacetate | cytosol | 1.1.1.299, 1.1.1.37 | MDH1 | -
ACONT Citrate -> Isocitrate | Citrate ⇌ Isocitrate | cytosol | 4.2.1.3 | ACO1 | -
ICDHy Isocitrate + NADP(+) -> 2-oxoglutarate + CO(2) + NADPH | Isocitrate + NADP ⇌ 2-Oxoglutarate + CO2 + NADPH | cytosol | - | IDH1 | -
ACITL ATP + Citrate + CoA --> ADP + Orthophosphate + Acetyl-CoA + Oxaloacetate | ATP + Citrate + CoA → Acetyl-CoA + ADP + Oxaloacetate + Orthophosphate | cytosol | 2.3.3.8, 4.1.3.6 | ACLY | -
Succinate Dehydrogenase | FAD + Succinate ⇌ FADH2 + Fumarate | mitochondrion | 1.3.5.1 | - | -
FUMm Fumarate + H2O --> (S)-Malate | Fumarate + H2O ⇌ (S)-Malate | mitochondrion | 4.2.1.2 | FH | -
MDHm (S)-Malate + NAD+ --> Oxaloacetate + NADH + H+ | (S)-Malate + NAD ⇌ H + NADH + Oxaloacetate | mitochondrion | 1.1.1.299, 1.1.1.37 | MDH2 | -
CSm Acetyl-CoA + H2O + Oxaloacetate --> Citrate + CoA | Acetyl-CoA + H2O + Oxaloacetate → Citrate + CoA + H | mitochondrion | 2.3.3.1, 2.3.3.16, 2.3.3.3 | CS | -
ACONTm Citrate -> Isocitrate | Citrate ⇌ Isocitrate | mitochondrion | 4.2.1.3 | ACO2 | -
ICDHxm Isocitrate + NAD(+) = 2-oxoglutarate + CO(2) + NADH | Isocitrate + NAD → 2-Oxoglutarate + CO2 + NADH | mitochondrion | 1.1.1.286, 1.1.1.41 | IDH3A and IDH3B and IDH3G | -
AKGDm 2-Oxoglutarate + CoA + NAD+ --> Succinyl-CoA + CO2 + NADH + H+ | 2-Oxoglutarate + CoA + NAD → CO2 + NADH + Succinyl-CoA | mitochondrion | 1.2.1.52, 1.2.4.2, 1.8.1.4 | OGDH and DLST and DLD | -
Succinate:Ubiquinone Oxidoreductase | Ubiquinone + Succinate → Fumarate + Ubiquinol | mitochondrion | - | - | -
Citrate Lyase | Citrate → Acetate + Oxaloacetate | cytosol | 4.1.3.6 | - | -

Genes: CS, ACO2, IDH3A, IDH3B, IDH3G, OGDH, DLST, DLD, SUCLG1, SUCLG2, SUCLA2, FH, MDH2, IDH1, ACO1, ACLY, MDH1

Subsystem: Citric Acid Cycle